Heme synthesis in Staphylococcus epidermidis NIHLM015
Subsystem of AGORA2 Staphylococcus epidermidis NIHLM015, a genome-scale metabolic model of Staphylococcus epidermidis NIHLM015, version 2.01. It holds 10 reactions and 10 genes.

1. glutamate-1-semialdehyde aminotransferase (G1SAT), EC 5.4.3.8
   L-Glutamate 1-semialdehyde ⇌ 5-Amino-4-oxopentanoate  (cytosol)
   Genes: HMPREF9978_RS05320 or HMPREF9978_RS06355

2. Porphobilinogen Synthase (PPBNGS), EC 4.2.1.24
   2 5-Amino-4-oxopentanoate → 2 Water + proton + Porphobilinogen  (cytosol)
   Genes: HMPREF9978_RS06350

3. Hydroxymethylbilane Synthase (HMBS), EC 2.5.1.61, 4.3.1.8
   Water + 4 Porphobilinogen → Hydroxymethylbilane + 4 Ammonium  (cytosol)
   Genes: HMPREF9978_RS06340

4. Uroporphyrinogen-Iii Synthase (UPP3S), EC 4.2.1.75
   Hydroxymethylbilane → Water + Uroporphyrinogen III  (cytosol)
   Genes: HMPREF9978_RS06345

5. Uroporphyrinogen Decarboxylase (Uroporphyrinogen Iii) (UPPDC1), EC 4.1.1.37
   4 proton + Uroporphyrinogen III → 4 Carbon dioxide + Coproporphyrinogen III  (cytosol)
   Genes: HMPREF9978_RS05730

6. Coproporphyrinogen Oxidase (O2 Required) (CPPPGO), EC 1.3.3.3
   Coproporphyrinogen III + 2 proton + O2 → 2 Carbon dioxide + 2 Water + Protoporphyrinogen IX  (cytosol)
   Genes: HMPREF9978_RS06705

7. protoporphyrin hydrolase (PPPH), EC 1.3.3.4
   3 O2 + 2 Protoporphyrinogen IX → 6 Water + 2 Protoporphyrin  (cytosol)
   Genes: HMPREF9978_RS05740

8. Ferrochelatase, Cytosol (FCLTc)
   Fe2+ + Protoporphyrin → 2 proton + Protoheme  (cytosol)
   Genes: HMPREF9978_RS05735

9. Heme O synthase (HEMEOS), EC 2.5.1.-
   Farnesyl diphosphate + Water + Protoheme → Heme O + Diphosphate  (cytosol)
   Genes: HMPREF9978_RS08825

10. uroporphyrinogen decarboxylase (uroporphyrinogen I) (UPPDC2b), EC 4.1.1.37
   UroporphyrinogenI + 4 proton → 4 Carbon dioxide + Coproporphyrinogen I  (cytosol)
   Genes: HMPREF9978_RS05730

Genes: HMPREF9978_RS06705, HMPREF9978_RS05735, HMPREF9978_RS05320, HMPREF9978_RS06355, HMPREF9978_RS08825, HMPREF9978_RS06340, HMPREF9978_RS06350, HMPREF9978_RS05740, HMPREF9978_RS06345, HMPREF9978_RS05730